One subsystem of AGORA 1.03 Acinetobacter junii SH205, a genome-scale metabolic model of Acinetobacter junii SH205: 22 reactions and 37 genes.

1. acetylornithine transaminase, EC 2.6.1.11
   N(2)-acetyl-L-ornithine + 2-Oxoglutarate ⇌ 2-acetamido-5-oxopentanoate + L-glutamate(1-)  (cytosol)
   Genes: 575587.3.peg.1510 or 575587.3.peg.2236 or 575587.3.peg.767

2. glutamate 5-kinase, EC 2.7.2.11
   ATP + L-glutamate(1-) → ADP + L-Glutamate 5-phosphate  (cytosol)
   Genes: 575587.3.peg.1377

3. Glutamate-5-semialdehyde dehydrogenase, reversible
   L-Glutamate 5-phosphate + H+ + NADPH ⇌ L-Glutamate 5-semialdehyde + NADP+ + phosphate  (cytosol)
   Genes: 575587.3.peg.1819

4. ornithine transacetylase, EC 2.3.1.35
   N(2)-acetyl-L-ornithine + L-glutamate(1-) ⇌ N-acetyl-L-glutamate(2-) + Ornithine  (cytosol)
   Genes: 575587.3.peg.1743

5. acetylglutamate kinase, EC 2.7.2.8
   N-acetyl-L-glutamate(2-) + ATP → N-acetyl-L-gamma-glutamyl phosphate(3-) + ADP  (cytosol)
   Genes: 575587.3.peg.1543

6. ornithine transaminase, EC 2.6.1.13
   2-Oxoglutarate + Ornithine → L-Glutamate 5-semialdehyde + L-glutamate(1-)  (cytosol)

7. allophanate hydrolase, EC 3.5.1.54
   Allophanate + H2O + 3 H+ → 2 CO2 + 2 Ammonium  (cytosol)
   Genes: 575587.3.peg.1101 or 575587.3.peg.821

8. Arginine deiminase
   L-argininium(1+) + H2O → L-citrulline + Ammonium  (cytosol)

9. Arginine succinyltransferase, EC 2.3.1.109
   L-argininium(1+) + Succinyl-CoA → CoA + H+ + N2-Succinyl-L-arginine  (cytosol)
   Genes: 575587.3.peg.1509

10. Succinylarginine dihydrolase, EC 3.5.3.23
   2 H2O + 2 H+ + N2-Succinyl-L-arginine → CO2 + 2 Ammonium + N2-Succinyl-L-ornithine  (cytosol)
   Genes: 575587.3.peg.1507

11. Succinylornithine transaminase, EC 2.6.1.81
   2-Oxoglutarate + N2-Succinyl-L-ornithine → L-glutamate(1-) + N2-Succinyl-L-glutamate 5-semialdehyde  (cytosol)
   Genes: 575587.3.peg.1510

12. Succinylglutamic semialdehyde dehydrogenase, EC 1.2.1.71
   H2O + NAD+ + N2-Succinyl-L-glutamate 5-semialdehyde → 2 H+ + NADH + N2-Succinyl-L-glutamate  (cytosol)
   Genes: 575587.3.peg.1508

13. Succinylglutamate desuccinylase, EC 3.5.1.96
   H2O + N2-Succinyl-L-glutamate → L-glutamate(1-) + Succinate  (cytosol)
   Genes: 575587.3.peg.1506

14. Carbamate kinase
   ATP + CO2 + Ammonium → ADP + Carbamoyl phosphate + 2 H+  (cytosol)

15. N-acetylornithine carbamoyltransferase
   N(2)-acetyl-L-ornithine + Carbamoyl phosphate → N-Acetyl-L-citrulline + phosphate  (cytosol)
   Genes: 575587.3.peg.954

16. L-Erythro-4-Hydroxyglutamate:2-Oxoglutarate Aminotransferase, EC 2.6.1.23
   2-Oxoglutarate + erythro-4-hydroxy-L-glutamate(1-) → 4-hydroxy-2-oxoglutarate(2-) + L-glutamate(1-)  (cytosol)
   Genes: 575587.3.peg.1111 or 575587.3.peg.1389 or 575587.3.peg.1905 or 575587.3.peg.1961 or 575587.3.peg.559

17. methylthioadenosine nucleosidase, EC 3.2.2.16, 3.2.2.9
   5-Methylthioadenosine + H2O → 5-Methylthio-D-ribose + Adenine  (cytosol)
   Genes: 575587.3.peg.1680 or 575587.3.peg.2833

18. L-ProlineNADP+ 5-oxidoreductase
   NADP+ + L-proline ⇌ 1-Pyrroline-5-carboxylate + 2 H+ + NADPH  (cytosol)
   Genes: 575587.3.peg.2690

19. L-ProlineNAD+ 5-Oxidoreductase, EC 1.5.1.2, 1.5.99.8
   NAD+ + L-proline → 1-Pyrroline-5-carboxylate + 2 H+ + NADH  (cytosol)
   Genes: 575587.3.peg.2690

20. Proline Dehydrogenase, EC 1.5.-.-, 1.5.99.8
   FAD + L-proline → 1-Pyrroline-5-carboxylate + FADH2 + H+  (cytosol)
   Genes: 575587.3.peg.1025

21. Proline dehydrogenase (trans-4-Hydroxy-L-proline)
   trans-4-hydroxy-L-proline + FAD ⇌ L-1-Pyrroline-3-hydroxy-5-carboxylate + FADH2 + H+  (cytosol)
   Genes: 575587.3.peg.1025

22. urease, EC 3.5.1.5
   H2O + 2 H+ + Urea → CO2 + 2 Ammonium  (cytosol)
   Genes: (575587.3.peg.2706 and 575587.3.peg.2707 and 575587.3.peg.2708 and 575587.3.peg.2710 and 575587.3.peg.2711 and 575587.3.peg.2712 and 575587.3.peg.2713) or (575587.3.peg.2741 and 575587.3.peg.2742 and 575587.3.peg.2743 and 575587.3.peg.2745 and 575587.3.peg.2746 and 575587.3.peg.2747 and 575587.3.peg.2749)

Subsystem: Arginine and proline metabolism